One subsystem of GCF_022693565.1 (pascalaldo/bigg_models_data), a genome-scale metabolic model of an organism or community that the file does not name: 13 reactions and 26 genes.
The model file names no subsystems; reactions are grouped by the subsystem or pathway that their identifiers have in BiGG, VMH, KEGG or MetaCyc, so a group may be only a fragment of its pathway.

reaction | equation | compartment | EC | gene rule | PMID
Acetate kinase | Acetate + ATP ⇌ Acetyl phosphate + ADP | cytosol | 2.7.2.1, 2.7.2.15 | CLOINNGCF_022693565_01810 | -
Phosphotransacetylase | Acetyl-CoA + Phosphate ⇌ Acetyl phosphate + CoA | cytosol | 2.3.1.8 | CLOINNGCF_022693565_19225 | -
Lactate racemase | L-Lactate ⇌ D-Lactate | cytosol | 5.1.2.1 | CLOINNGCF_022693565_10600 | -
D-lactate dehydrogenase | D-Lactate + NAD+ ⇌ H+ + NADH + Pyruvate | cytosol | 1.1.1.28 | CLOINNGCF_022693565_01180 or CLOINNGCF_022693565_08470 | -
Pyruvate formate lyase | CoA + Pyruvate → Acetyl-CoA + Formate | cytosol | 2.3.1.54 | CLOINNGCF_022693565_07500 or CLOINNGCF_022693565_19525 or CLOINNGCF_022693565_19530 or (CLOINNGCF_022693565_03890 and CLOINNGCF_022693565_17105) or (CLOINNGCF_022693565_06870 and CLOINNGCF_022693565_06875) or (CLOINNGCF_022693565_11515 and CLOINNGCF_022693565_17105) or (CLOINNGCF_022693565_11520 and CLOINNGCF_022693565_17110) | -
Acetaldehyde dehydrogenase (acetylating) | Acetaldehyde + CoA + NAD+ ⇌ Acetyl-CoA + H+ + NADH | cytosol | 1.2.1.10 | CLOINNGCF_022693565_15590 or CLOINNGCF_022693565_18695 | -
Sodium transport out via ABC system | ATP [cytosol] + H2O [cytosol] + Sodium [cytosol] → ADP [cytosol] + H+ [cytosol] + Sodium [extracellular space] + Phosphate [cytosol] | several | 3.6.3.15, 3.6.3.7 | CLOINNGCF_022693565_19935 or (CLOINNGCF_022693565_07615 and CLOINNGCF_022693565_07620 and CLOINNGCF_022693565_07625) | -
Oxaloacetate decarboxylase | H+ + Oxaloacetate → CO2 + Pyruvate | cytosol | 1.1.1.38, 1.1.1.40, 4.1.1.3 | CLOINNGCF_022693565_08625 | -
PANO | H2O + Methylglyoxal + NAD+ → 2 H+ + NADH + Pyruvate | cytosol | - | CLOINNGCF_022693565_02575 | -
Alcohol dehydrogenase  reverse rxn  acetaldehyde   ethanol | Acetaldehyde + H+ + NADH ⇌ Ethanol + NAD+ | cytosol | 1.1.1.1, 1.1.1.71 | CLOINNGCF_022693565_18695 | -
Alcohol dehydrogenase (ethanol) | Ethanol + NAD+ ⇌ Acetaldehyde + H+ + NADH | cytosol | 1.1.1.1, 1.1.1.71 | CLOINNGCF_022693565_15590 | -
MLG | Reduced glutathione + H+ + Methylglyoxal → S-lactoyl-glutathione | cytosol | - | CLOINNGCF_022693565_05845 or CLOINNGCF_022693565_15260 | -
SLGH | H2O + S-lactoyl-glutathione → Reduced glutathione + 2 H+ + D-Lactate | cytosol | - | CLOINNGCF_022693565_03655 | -

Subsystem: Pyruvate metabolism